Cardiolipin Biosynthesis CL(i-13:0/i-22:0/i-14:0/i-21:0) (SMP0060338, PW061288)

Organism: Homo sapiens
Category: Disease

Summary
Cardiolipin (CL) is an important component of the inner mitochondrial membrane where it constitutes about 20% of the total lipid composition. It is essential for the optimal function of numerous enzymes that are involved in mitochondrial energy metabolism. (Wikipedia) Cardiolipin biosynthesis occurs mainly in the mitochondria, but there also exists an alternative synthesis route for CDP-diacylglycerol that takes place in the endoplasmic reticulum. This second route may supplement this pathway. All membrane-localized enzymes are coloured dark green in the image. First, dihydroxyacetone phosphate (or glycerone phosphate) from glycolysis is used by the cytosolic enzyme glycerol-3-phosphate dehydrogenase [NAD(+)] to synthesize sn-glycerol 3-phosphate. Second, the mitochondrial outer membrane enzyme glycerol-3-phosphate acyltransferase esterifies an acyl-group to the sn-1 position of sn-glycerol 3-phosphate to form 1-acyl-sn-glycerol 3-phosphate (lysophosphatidic acid or LPA). Third, the enzyme 1-acyl-sn-glycerol-3-phosphate acyltransferase converts LPA into phosphatidic acid (PA or 1,2-diacyl-sn-glycerol 3-phosphate) by esterifying an acyl-group to the sn-2 position of the glycerol backbone. PA is then transferred to the inner mitochondrial membrane to continue cardiolipin synthesis. Fourth, magnesium-dependent phosphatidate cytidylyltransferase catalyzes the conversion of PA into CDP-diacylglycerol. Fifth, CDP-diacylglycerol--glycerol-3-phosphate 3-phosphatidyltransferase synthesizes phosphatidylglycerophosphate (PGP). Sixth, phosphatidylglycerophosphatase and protein-tyrosine phosphatase dephosphorylates PGP to form phosphatidylglycerol (PG). Last, cardiolipin synthase catalyzes the synthesis of cardiolipin by transferring a phosphatidyl group from a second CDP-diacylglycerol to PG. It requires a divalent metal cation cofactor. Newly synthesized cardiolipins undergo remodeling, a process carried out by the enzyme tafazzin. A mutated tafazzin gene disrupts this post-synthetic remodeling and causes Barth syndrome (BTHS), an X-linked human disease (PMID: 16973164). BTHS patients seem to lack acyl specificity and consequently, many potential cardiolipin species can exist (PMID: 16226238).

Reactions and transport
1. NADH + Dihydroxyacetone phosphate + Hydrogen Ion => NAD + Glycerol 3-phosphate; catalysed by Glycerol-3-phosphate dehydrogenase [NAD(+)], cytoplasmic (GPD1)
2. Isotridecanoyl-CoA + Glycerol 3-phosphate => Coenzyme A + LPA(i-13:0/0:0); catalysed by Glycerol-3-phosphate acyltransferase 1, mitochondrial (GPAM)
3. LPA(i-13:0/0:0) + Isodocosanoyl-CoA => Coenzyme A + PA(i-13:0/i-22:0); catalysed by 1-acyl-sn-glycerol-3-phosphate acyltransferase epsilon (AGPAT5)
4. Cytidine triphosphate + PA(i-13:0/i-22:0) => CDP-DG(i-13:0/i-22:0) + Pyrophosphate; catalysed by Phosphatidate cytidylyltransferase 2 (CDS2); EC 2.7.7.41
5. CDP-DG(i-13:0/i-22:0) + Glycerol 3-phosphate => Cytidine monophosphate + PGP(i-13:0/i-22:0); catalysed by CDP-diacylglycerol--glycerol-3-phosphate 3-phosphatidyltransferase, mitochondrial (PGS1); EC 2.7.8.5
6. Water + PGP(i-13:0/i-22:0) => PG(i-13:0/i-22:0) + Phosphate; catalysed by Phosphatidylglycerophosphatase and protein-tyrosine phosphatase 1 (PTPMT1)
7. PG(i-13:0/i-22:0) + CDP-DG(i-14:0/i-21:0) => Cytidine monophosphate + CL(i-13:0/i-22:0/i-14:0/i-21:0); catalysed by Cardiolipin synthase (CRLS1)

Linked pathways
Glycolysis via Dihydroxyacetone phosphate

Proteins
Phosphatidate cytidylyltransferase 2 (CDS2, O95674); Cardiolipin synthase (CRLS1, Q9UJA2); CDP-diacylglycerol--glycerol-3-phosphate 3-phosphatidyltransferase, mitochondrial (PGS1, Q32NB8); Glycerol-3-phosphate acyltransferase 1, mitochondrial (GPAM, Q9HCL2); Glycerol-3-phosphate dehydrogenase [NAD(+)], cytoplasmic (GPD1, P21695); Phosphatidylglycerophosphatase and protein-tyrosine phosphatase 1 (PTPMT1, Q8WUK0); 1-acyl-sn-glycerol-3-phosphate acyltransferase epsilon (AGPAT5, Q9NUQ2)

Metabolites
CDP-DG(i-13:0/i-22:0); CDP-DG(i-14:0/i-21:0); CL(i-13:0/i-22:0/i-14:0/i-21:0); Coenzyme A; Cytidine monophosphate; Cytidine triphosphate; Dihydroxyacetone phosphate; Glycerol 3-phosphate; Hydrogen Ion; Isodocosanoyl-CoA; Isotridecanoyl-CoA; LPA(i-13:0/0:0); NAD; NADH; PA(i-13:0/i-22:0); PG(i-13:0/i-22:0); PGP(i-13:0/i-22:0); Phosphate; Pyrophosphate; Water

References
PMID 16678169, PMID 21173190, PMID 22409430, PMID 18238778, PMID 16460752, PMID 24549054, PMID 7772607, PMID 14702039, PMID 17974005